reference_database_1000 (csiro/PLUM): Glycerolipid metabolism
Organism: Pseudomonas aeruginosa PAO1
14 reactions.
The model file names no subsystems; reactions are grouped by the subsystem or pathway that their identifiers have in BiGG, VMH, KEGG or MetaCyc, so a group may be only a fragment of its pathway.

1. Long-chain acyl-CoA synthetase (18:1(9Z))
   Octadecenoate (18:1(9Z)) + ATP + CoA -> (9Z)-octadecenoyl-coa + AMP + Diphosphate  (cytosol)

2. Triacylglycerol acylhydrolase (18:1(11Z)/18:1(9Z)/16:0)
   Triacylglycerol (18:1(11Z)/18:1(9Z)/16:0) + H2O -> 1,2-Diacyl-sn-glycerol (1-(11Z)-octadecenoyl,2-(9Z)-octadecenoyl, 18:1(11Z)/18:1(9Z)) + H+ + Hexadecanoate (n-C16:0)  (cytosol)

3. Phospholipid: diacylglycerol acyltransferase (18:1(9Z))
   1,2-Diacyl-sn-glycerol (1-(11Z)-octadecenoyl,2-(9Z)-octadecenoyl, 18:1(11Z)/18:1(9Z)) + 1-hexadecanoyl,2-(9Z)-octadecenoyl-sn-glycerol 3-phosphate -> 1-hexadecanoyl-sn-glycerol 3-phosphate + Triacylglycerol (18:1(11Z)/18:1(9Z)/18:1(9Z))  (cytosol)

4. Linoleate desaturase (18:3(9Z,12Z,15Z)/18:1(11Z))
   Diacylglyceryl-N,N,N-trimethylhomoserine (18:2(9Z,12Z)/18:1(11Z)) + 2 NADH + O2 -> Diacylglyceryl-N,N,N-trimethylhomoserine (18:3(9Z,12Z,15Z)/18:1(11Z)) + 2 H2O + 2 NAD+  (cytosol)

5. Triacylglycerol acylhydrolase (18:0/18:1(9Z)/18:0)
   Triacylglycerol (18:0/18:1(9Z)/18:0) + H2O -> Octadecanoate (n-C18:0) + 1,2-Diacyl-sn-glycerol (1-octadecanoyl,2-(9Z)-octadecenoyl, 18:0/18:1(9Z)) + H+  (cytosol)

6. Phospholipid: diacylglycerol acyltransferase (16:0)
   1,2-Diacyl-sn-glycerol (1-octadecanoyl,2-(9Z)-octadecenoyl, 18:0/18:1(9Z)) + 1-(9Z)-octadecenoyl,2-hexadecanoyl-sn-glycerol 3-phosphate -> 1-octadec-9-enoyl-sn-glycerol 3-phosphate + Triacylglycerol (18:0/18:1(9Z)/16:0)  (cytosol)

7. Phospholipid: diacylglycerol acyltransferase (18:1(9Z))
   1,2-Diacyl-sn-glycerol (1,2-di-(9Z)-octadecenoyl, 18:1(9Z)/18:1(9Z)) + 1,2-di-(9Z)-octadecenoyl-sn-glycerol 3-phosphate -> Triacylglycerol (18:1(9Z)/18:1(9Z)/18:1(9Z)) + 1-octadec-9-enoyl-sn-glycerol 3-phosphate  (cytosol)

8. Omega-3 desaturase (18:3(9Z,12Z,15Z)/16:3(7Z,10Z,13Z)) (MGDG)
   Oxidized ferredoxin + Monogalactosyldiacylglycerol (1-(9Z,12Z,15Z)-octadecatrienoyl,2-(7Z,10Z)-hexadecadienoyl, 18:3(9Z,12Z,15Z)/16:2(7Z,10Z)) + O2 + 4 NADPH -> Reduced ferredoxin + Monogalactosyldiacylglycerol (1-(9Z,12Z,15Z)-octadecatrienoyl,2-(7Z,10Z,13Z)-hexadecatrienoyl, 18:3(9Z,12Z,15Z)/16:3(7Z,10Z,13Z)) + 2 H2O + 4 NADP+  (chloroplast)

9. Acyl-CoA: diacylglycerol acyltransferase (16:0)
   1,2-Diacyl-sn-glycerol (1,2-di-(11Z)-octadecenoyl, 18:1(11Z)/18:1(11Z)) + Palmitoyl-CoA (n-C16:0CoA) -> Triacylglycerol (18:1(11Z)/18:1(11Z)/16:0) + CoA  (cytosol)

10. Delta5 desaturase (18:1(11Z)/18:3(5Z,9Z,12Z)) (DGTS)
   Diacylglyceryl-N,N,N-trimethylhomoserine (18:1(11Z)/18:2(9Z,12Z)) + 2 NADH + O2 -> Diacylglyceryl-N,N,N-trimethylhomoserine (18:1(11Z)/18:3(5Z,9Z,12Z)) + 2 H2O + 2 NAD+  (cytosol)

11. Digalatcosyldiacylglycerol palmitate delta7-desaturase (18:1(9Z)/16:1(7Z))
   Digalactosyldiacylglycerol (1-(9Z)-octadecenoyl,2-hexadecanoyl, 18:1(9Z)/16:0) + Oxidized ferredoxin + 4 NADPH + O2 -> Digalactosyldiacylglycerol (1-(9Z)-octadecenoyl,2-(7Z)-hexadecenoyl, 18:1(9Z)/16:1(7Z)) + Reduced ferredoxin + 2 H2O + 4 NADP+  (chloroplast)

12. Acyl-CoA: diacylglycerol acyltransferase (16:0)
   1,2-Diacyl-sn-glycerol (1-(9Z)-octadecenoyl,2-(11Z)-octadecenoyl, 18:1(9Z)/18:1(11Z)) + Palmitoyl-CoA (n-C16:0CoA) -> Triacylglycerol (18:1(9Z)/18:1(11Z)/16:0) + CoA  (cytosol)

13. Omega-6 desaturase (18:2(9Z,12Z)/16:0) (SQDG)
   Oxidized ferredoxin + 4 NADPH + O2 + Sulfoquinovosyldiacylglycerol (1-(9Z)-octadecenoyl,2-hexadecanoyl, 18:1(9Z)/16:0) -> Sulfoquinovosyldiacylglycerol (1-(9Z,12Z)-octadecadienoyl,2-hexadecanoyl, 18:2(9Z,12Z)/16:0) + Reduced ferredoxin + 2 H2O + 4 NADP+  (chloroplast)

14. Phospholipid: diacylglycerol acyltransferase (18:1(9Z))
   1,2-Diacyl-sn-glycerol (1-hexadecanoyl,2-(11Z)-octadecenoyl, 16:0/18:1(11Z)) + 1-(11Z)-octadecenoyl,2-(9Z)-octadecenoyl-sn-glycerol 3-phosphate -> 1-octadec-11-enoyl-sn-glycerol 3-phosphate + Triacylglycerol (16:0/18:1(11Z)/18:1(9Z))  (cytosol)